Porphyrin and chlorophyll metabolism in Limosilactobacillus reuteri
Subsystem of Lactobacillus reuteri strain HI24 (Tjmoutinho/Lactobacillus), a genome-scale metabolic model of Limosilactobacillus reuteri. It holds 24 reactions and 17 genes.
The model file names no subsystems; reactions are grouped by the subsystem or pathway that their identifiers have in BiGG, VMH, KEGG or MetaCyc, so a group may be only a fragment of its pathway.

1. 5-aminolevulinate hydro-lyase (adding 5-aminolevulinate and cyclizing; porphobilinogen-forming) (rxn00029_c), EC 4.2.1.24
   2 5-Aminolevulinate => 2 H2O + H+ + Porphobilinogen  (cytosol)
   Genes: 1598_._264_._peg_._539

2. porphobilinogen:(4-[2-carboxyethyl]-3-[carboxymethyl]pyrrol-2-yl)methyltransferase (hydrolysing) (rxn00060_c), EC 2.5.1.61, 4.3.1.8
   H2O + 4 Porphobilinogen => 4 NH3 + Hydroxymethylbilane  (cytosol)
   Genes: 1598_._264_._peg_._538

3. Hydroxymethylbilane hydro-lyase(cyclizing) (rxn02264_c), EC 4.2.1.75
   Hydroxymethylbilane <=> H2O + UroporphyrinogenIII  (cytosol)
   Genes: 1598_._264_._peg_._527

4. L-threonine-O-3-phosphate carboxy-lyase (rxn04385_c), EC 4.1.1.81
   H+ + L-Threonine phosphate => CO2 + (R)-1-Aminopropan-2-yl phosphate  (cytosol)
   Genes: 1598_._264_._peg_._563

5. adenosylcobyric acid:(R)-1-aminopropan-2-yl phosphate ligase (rxn04384_c), EC 6.3.1.10
   ATP + (R)-1-Aminopropan-2-yl phosphate + Adenosylcobyric acid <=> ADP + Phosphate + H+ + Adenosyl cobinamide phosphate  (cytosol)
   Genes: 1598_._264_._peg_._518

6. Adenosyl cobinamide kinase (rxn03536_c), EC 2.7.1.156
   ATP + Adenosyl cobinamide <=> ADP + H+ + Adenosyl cobinamide phosphate  (cytosol)
   Genes: 1598_._264_._peg_._867

7. rxn04413 (rxn04413_c), EC 2.7.1.156
   GTP + Adenosyl cobinamide <=> GDP + H+ + Adenosyl cobinamide phosphate  (cytosol)
   Genes: 1598_._264_._peg_._867

8. Adenosyl cobinamide phosphate guanyltransferase (rxn03537_c), EC 2.7.7.62
   GTP + Adenosyl cobinamide phosphate => PPi + H+ + Adenosylcobinamide-GDP  (cytosol)

9. Adenosylcobalamin 5'-phosphate synthase (rxn03538_c), EC 2.7.8.26
   alpha-Ribazole + Adenosylcobinamide-GDP <=> H+ + GMP + Calomide  (cytosol)
   Genes: 1598_._264_._peg_._542

10. adenosylcobyric acid synthase (glutamine-hydrolysing) (rxn03540_c), EC 6.3.5.10
   4 H2O + 4 ATP + 4 L-Glutamine + Adenosyl cobyrinate diamide <=> 4 ADP + 4 Phosphate + 4 L-Glutamate + 4 H+ + Adenosylcobyric acid  (cytosol)
   Genes: 1598_._264_._peg_._534 or 1598_._264_._peg_._535

11. L-Glutamate:tRNA(Glu) ligase (AMP-forming) (rxn06937_c), EC 6.1.1.17, 6.1.1.24
   ATP + L-Glutamate + tRNA-Glu => PPi + AMP + H+ + L-Glutamyl-tRNA-Glu  (cytosol)
   Genes: 1598_._264_._peg_._1493 or 1598_._264_._peg_._1494

12. L-glutamate-semialdehyde: NADP+ oxidoreductase(L-glutamyl-tRNA(Glu)-forming) (rxn06591_c), EC 1.2.1.70
   NADPH + H+ + L-Glutamyl-tRNA-Glu <=> NADP + L-Glutamate1-semialdehyde + tRNA-Glu  (cytosol)
   Genes: 1598_._264_._peg_._537

13. cobyrinate:L-glutamine amido-ligase (ADP-forming) (rxn06979_c), EC 6.3.5.11
   2 H2O + 2 ATP + 2 L-Glutamine + Cobyrinate <=> 2 ADP + 2 Phosphate + 2 L-Glutamate + 2 H+ + Cob(II)yrinate diamide  (cytosol)
   Genes: 1598_._264_._peg_._564

14. adenosylcobyric acid:(R)-1-aminopropan-2-ol ligase (ADP-forming) (rxn05054_c), EC 6.3.1.10
   ATP + 1-Aminopropan-2-ol + Adenosylcobyric acid <=> ADP + Phosphate + H+ + Adenosyl cobinamide  (cytosol)
   Genes: 1598_._264_._peg_._518

15. Nicotinate-nucleotide:dimethylbenzimidazole phospho-D-ribosyltransferase (rxn02897_c), EC 2.4.2.21
   Nicotinate ribonucleotide + Dimethylbenzimidazole <=> H+ + Niacin + alpha-Ribazole 5'-phosphate  (cytosol)
   Genes: 1598_._264_._peg_._545

16. alpha-ribazole 5-phosphate phosphatase (rxn03150_c), EC 3.1.3.73
   H2O + alpha-Ribazole 5'-phosphate => Phosphate + alpha-Ribazole  (cytosol)

17. protoheme ferro-lyase (protoporphyrin-forming) (rxn00224_c), EC 4.99.1.1
   Protoporphyrin + Fe2+ <=> Heme + 2 H+  (cytosol)
   Genes: 1598_._264_._peg_._1238 or 1598_._264_._peg_._1239

18. Protoporphyrinogen-IX:oxygen oxidoreductase (rxn02304_c), EC 1.3.3.4
   6 H2O + 2 Protoporphyrin => 3 O2 + 2 ProtoporphyrinogenIX  (cytosol)

19. Coproporphyrinogen:oxygen oxidoreductase(decarboxylating) (rxn02303_c), EC 1.3.3.3
   2 H2O + 2 CO2 + ProtoporphyrinogenIX => O2 + 2 H+ + CoproporphyrinogenIII  (cytosol)

20. Uroporphyrinogen-III carboxy-lyase (rxn02288_c), EC 4.1.1.37
   4 CO2 + CoproporphyrinogenIII => 4 H+ + UroporphyrinogenIII  (cytosol)

21. ATP:cobinamide Cobeta-adenosyltransferase (rxn05029_c), EC 2.5.1.17
   ATP + H+ + Cobinamide => Triphosphate + Adenosyl cobinamide  (cytosol)

22. S-Adenosyl-L-methionine:uroporphyrin-III C-methyltransferase (rxn02774_c), EC 1.3.1.76
   NAD + Precorrin 2 => NADH + 2 H+ + Sirohydrochlorin  (cytosol)

23. sirohydrochlorin cobalt-lyase (rxn04045_c), EC 4.99.1.3
   Co2+ + Sirohydrochlorin <=> 2 H+ + Cobalt-precorrin 2  (cytosol)
   Genes: 1598_._264_._peg_._528

24. S-Adenosyl-L-methionine:uroporphyrin-III C-methyltransferase (rxn02056_c), EC 4.99.1.4
   Sirohydrochlorin + Fe2+ => 2 H+ + Siroheme  (cytosol)

Genes: 1598_._264_._peg_._518, 1598_._264_._peg_._538, 1598_._264_._peg_._527, 1598_._264_._peg_._1493, 1598_._264_._peg_._1494, 1598_._264_._peg_._539, 1598_._264_._peg_._563, 1598_._264_._peg_._867, 1598_._264_._peg_._534, 1598_._264_._peg_._535, 1598_._264_._peg_._528, 1598_._264_._peg_._542, 1598_._264_._peg_._564, 1598_._264_._peg_._545, 1598_._264_._peg_._537, 1598_._264_._peg_._1238, 1598_._264_._peg_._1239